Peptide metabolism in Escherichia coli 96 0428
Subsystem of AGORA2 Escherichia coli 96 0428, a genome-scale metabolic model of Escherichia coli 96 0428, version 2.01. It holds 18 reactions and 11 genes.

1. Hydrolysis of L-alanyl-L-aspartate (ALAASP1c), EC 3.4.11.23
   L-alanyl-L-aspartate + H2O ⇌ L-alanine + L-aspartate  (cytosol)
   Genes: (WP_001018194.1 or BE38_RS22345) or BE38_RS00075 or BE38_RS09460 or BE38_RS18395 or BE38_RS21860 or (BE38_RS27470 or BE38_RS27465) or (WP_000133587.1 or BE38_RS08805) or (BE38_RS27470 or BE38_RS27465 or BE38_RS23525)

2. Hydrolysis of L-alanyl-L-glutamine (ALAGLN1c), EC 3.4.11.23
   L-alanyl-L-glutamine + H2O ⇌ L-alanine + L-glutamine  (cytosol)
   Genes: (BE38_RS22345 or WP_001018194.1) or BE38_RS00075 or BE38_RS09460 or BE38_RS18395 or BE38_RS21860 or (BE38_RS27465 or BE38_RS27470) or (BE38_RS08805 or WP_000133587.1) or (BE38_RS23525 or BE38_RS27470 or BE38_RS27465)

3. Hydrolysis of L-alanyl-L-glutamate (ALAGLU1c), EC 3.4.11.23
   L-alanyl-L-glutamate + H2O ⇌ L-alanine + L-glutamate  (cytosol)
   Genes: (WP_001018194.1 or BE38_RS22345) or BE38_RS00075 or BE38_RS09460 or BE38_RS18395 or BE38_RS21860 or (BE38_RS27465 or BE38_RS27470) or (BE38_RS08805 or WP_000133587.1) or (BE38_RS23525 or BE38_RS27470 or BE38_RS27465)

4. Hydrolysis of L-alanylglycine (ALAGLY1c), EC 3.4.11.23
   L-alanylglycine + H2O ⇌ L-alanine + Glycine  (cytosol)
   Genes: (BE38_RS22345 or WP_001018194.1) or BE38_RS00075 or BE38_RS09460 or BE38_RS18395 or BE38_RS21860 or (BE38_RS27470 or BE38_RS27465) or (BE38_RS08805 or WP_000133587.1) or (BE38_RS23525 or BE38_RS27465 or BE38_RS27470)

5. Hydrolysis of L-alanyl-L-histidine (ALAHIS1c), EC 3.4.11.23
   L-alanyl-L-histidine + H2O ⇌ L-alanine + L-histidine  (cytosol)
   Genes: (BE38_RS22345 or WP_001018194.1) or BE38_RS00075 or BE38_RS09460 or BE38_RS18395 or BE38_RS21860 or (BE38_RS27465 or BE38_RS27470) or (BE38_RS08805 or WP_000133587.1) or (BE38_RS23525 or BE38_RS27465 or BE38_RS27470)

6. Hydrolysis of L-alanyl-L-leucine (ALALEU1c), EC 3.4.11.23
   L-alanyl-L-leucine + H2O ⇌ L-alanine + L-leucine  (cytosol)
   Genes: (WP_001018194.1 or BE38_RS22345) or BE38_RS00075 or BE38_RS09460 or BE38_RS18395 or BE38_RS21860 or (BE38_RS27470 or BE38_RS27465) or (WP_000133587.1 or BE38_RS08805) or (BE38_RS23525 or BE38_RS27465 or BE38_RS27470)

7. Hydrolysis of L-alanyl-L-threonine (ALATHR1c), EC 3.4.11.23
   L-alanyl-L-threonine + H2O ⇌ L-alanine + L-threonine  (cytosol)
   Genes: (BE38_RS22345 or WP_001018194.1) or BE38_RS00075 or BE38_RS09460 or BE38_RS18395 or BE38_RS21860 or (BE38_RS27465 or BE38_RS27470) or (BE38_RS08805 or WP_000133587.1) or (BE38_RS23525 or BE38_RS27470 or BE38_RS27465)

8. Hydrolysis of L-methionyl-L-alanine (METALA1c), EC 3.4.11.23
   H2O + L-methionyl-L-alanine ⇌ L-alanine + L-methionine  (cytosol)
   Genes: (BE38_RS22345 or WP_001018194.1) or BE38_RS00075 or BE38_RS09460 or BE38_RS18395 or BE38_RS21860 or (BE38_RS27465 or BE38_RS27470) or (WP_000133587.1 or BE38_RS08805) or (BE38_RS23525 or BE38_RS27470 or BE38_RS27465)

9. Hydrolysis of Glycyl-L-methionine (GLYMET1c), EC 3.4.11.23
   Glycyl-L-methionine + H2O ⇌ Glycine + L-methionine  (cytosol)
   Genes: (BE38_RS22345 or WP_001018194.1) or BE38_RS00075 or BE38_RS09460 or BE38_RS18395 or BE38_RS21860 or (BE38_RS27470 or BE38_RS27465) or (BE38_RS08805 or WP_000133587.1) or (BE38_RS27465 or BE38_RS27470 or BE38_RS23525)

10. Hydrolysis of Glycyl-L-asparagine (GLYASN1c), EC 3.4.11.23
   Glycyl-L-asparagine + H2O ⇌ L-asparagine + Glycine  (cytosol)
   Genes: (BE38_RS22345 or WP_001018194.1) or BE38_RS00075 or BE38_RS09460 or BE38_RS18395 or BE38_RS21860 or (BE38_RS27465 or BE38_RS27470) or (WP_000133587.1 or BE38_RS08805) or (BE38_RS27470 or BE38_RS27465 or BE38_RS23525)

11. Hydrolysis of Glycyl-L-aspartate (GLYASP1c), EC 3.4.11.23
   Glycyl-L-aspartate + H2O ⇌ L-aspartate + Glycine  (cytosol)
   Genes: (WP_001018194.1 or BE38_RS22345) or BE38_RS00075 or BE38_RS09460 or BE38_RS18395 or BE38_RS21860 or (BE38_RS27470 or BE38_RS27465) or (WP_000133587.1 or BE38_RS08805) or (BE38_RS23525 or BE38_RS27465 or BE38_RS27470)

12. Hydrolysis of Glycyl-L-glutamine (GLYGLN1c), EC 3.4.11.23
   Glycyl-L-glutamine + H2O ⇌ L-glutamine + Glycine  (cytosol)
   Genes: (BE38_RS22345 or WP_001018194.1) or BE38_RS00075 or BE38_RS09460 or BE38_RS18395 or BE38_RS21860 or (BE38_RS27470 or BE38_RS27465) or (WP_000133587.1 or BE38_RS08805) or (BE38_RS23525 or BE38_RS27465 or BE38_RS27470)

13. Hydrolysis of Glycyl-L-glutamate (GLYGLU1c), EC 3.4.11.23
   Glycyl-L-glutamate + H2O ⇌ L-glutamate + Glycine  (cytosol)
   Genes: (BE38_RS22345 or WP_001018194.1) or BE38_RS00075 or BE38_RS09460 or BE38_RS18395 or BE38_RS21860 or (BE38_RS27470 or BE38_RS27465) or (WP_000133587.1 or BE38_RS08805) or (BE38_RS27465 or BE38_RS27470 or BE38_RS23525)

14. Hydrolysis of Glycylleucine (GLYLEUHYDROc), EC 3.4.11.2
   Glycylleucine + H2O ⇌ Glycine + L-leucine  (cytosol)
   Genes: (WP_001018194.1 or BE38_RS22345) or BE38_RS00075 or BE38_RS09460 or BE38_RS18395 or BE38_RS21860 or (BE38_RS27465 or BE38_RS27470) or (WP_000133587.1 or BE38_RS08805) or (BE38_RS27465 or BE38_RS27470 or BE38_RS23525)

15. Hydrolysis of Glycylphenylalanine (GLYPHEHYc), EC 3.4.11.2
   Glycylphenylalanine + H2O ⇌ Glycine + L-phenylalanine  (cytosol)
   Genes: (BE38_RS22345 or WP_001018194.1) or BE38_RS00075 or BE38_RS09460 or BE38_RS18395 or BE38_RS21860 or (BE38_RS27470 or BE38_RS27465) or (WP_000133587.1 or BE38_RS08805) or (BE38_RS23525 or BE38_RS27465 or BE38_RS27470)

16. Hydrolysis of Prolylglycine (GLYPROPRO1c), EC 3.4.13.18
   Glycylproline + H2O ⇌ Glycine + L-proline  (cytosol)
   Genes: (BE38_RS22345 or WP_001018194.1) or BE38_RS00075 or BE38_RS09460 or BE38_RS18395 or BE38_RS21860 or (BE38_RS27470 or BE38_RS27465) or (BE38_RS08805 or WP_000133587.1) or (BE38_RS23525 or BE38_RS27465 or BE38_RS27470)

17. Hydrolysis of Glycyl-L-tyrosine (GLYTYR1c), EC 3.4.11.23
   Glycyl-L-tyrosine + H2O ⇌ Glycine + L-tyrosine  (cytosol)
   Genes: (BE38_RS22345 or WP_001018194.1) or BE38_RS00075 or BE38_RS09460 or BE38_RS18395 or BE38_RS21860 or (BE38_RS27470 or BE38_RS27465) or (BE38_RS08805 or WP_000133587.1) or (BE38_RS23525 or BE38_RS27470 or BE38_RS27465)

18. Gly-Cys aminopeptidase (AMPTASEGC)
   Gly-Cys + H2O → L-cysteine + Glycine  (cytosol)
   Genes: (WP_001018194.1 or BE38_RS22345) or BE38_RS00075 or BE38_RS09460 or BE38_RS18395 or BE38_RS21860 or (BE38_RS27465 or BE38_RS27470) or (WP_000133587.1 or BE38_RS08805) or (BE38_RS27465 or BE38_RS27470 or BE38_RS23525)